One subsystem of SRR9275034.asm1 (Gibbons-Lab/2021_microbiome_course_data), a genome-scale metabolic model of an organism or community that the file does not name: 6 reactions and 6 genes.
The model file names no subsystems; reactions are grouped by the subsystem or pathway that their identifiers have in BiGG, VMH, KEGG or MetaCyc, so a group may be only a fragment of its pathway.

1. CHOLD3
   Choline + NADP+ → Betaine aldehyde + H+ + NADPH  (cytosol)
   Genes: k141_34_6 or k141_35_168

2. Glycine-cleavage complex, EC 1.4.4.2
   Glycine + H+ + Lipoylprotein S2X → S Aminomethyldihydrolipoylprotein CH6NS2X + CO2  (cytosol)
   Genes: k141_42_18

3. 2-Oxobutanoate dehydrogenase, cytosolic
   2-Oxobutanoate + CoA + NAD+ → CO2 + NADH + Propanoyl-CoA  (cytosol)
   Genes: k141_52_29

4. SERDA
   L-Serine → 2-aminoprop-2-enoate + H2O + H+  (cytosol)
   Genes: k141_21_5

5. APDH
   2-aminoprop-2-enoate + H2O + H+ → Ammonium + Pyruvate  (cytosol)

6. L-serine ammonia-lyase, EC 4.3.1.15, 4.3.1.17, 4.3.1.19
   L-Serine → H+ + Ammonia + Pyruvate  (cytosol)
   Genes: k141_3_3

Genes: k141_34_6, k141_35_168, k141_42_18, k141_52_29, k141_21_5, k141_3_3

Subsystem: Glycine, serine and threonine metabolism